Phosphatidylethanolamine Biosynthesis PE(22:1(13Z)/22:1(13Z)) (SMP0071797, PW072813)

Organism: Arabidopsis thaliana
Category: Metabolite Pathway / Metabolic

Summary
Phosphatidylethanolamines (PE) are a class of phospholipids that incorporate a phosphoric acid headgroup into a diacylglycerol backbone. They are the second most abundant phospholipid in eukaryotic cell membranes, and contrary to phosphatidylcholine, it is concentrated with phosphatidylserine in the cell membrane's inner leaflet. In Arabidopsis thaliana, there exist two phosphatidylethanolamine biosynthesis pathways. The first pathway consists of mainly enzymes localized to either the cytosol or the cell membrane. Cell membrane-localized enzymes in this pathway are not drawn as such for clarity. Instead, they are indicated with a dark green colour and appear to be free floating in the cytosol. This first pathway begins with serine decarboxylase catalyzing the biosynthesis of ethanolamine from serine. It requires pyridoxal 5'-phosphate as a cofactor. Next, choline/ethanolamine kinase, localized to the cell membrane, catalyzes the conversion of ethanolamine to phosphoethanolamine. Then ethanolamine-phosphate cytidylyltransferase, localized to the mitochondria outer membrane, catalyzes the conversion of phosphoethanolamine to CDP-ethanolamine. Last, choline/ethanolaminephosphotransferase, localized to the cell membrane, catalyzes phosphatidylethanolamine CDP-ethanolamine, respectively. The second pathway consists of mainly enzymes localized to the endoplasmic reticulum membrane (also depicted in dark green in the image. Beginning in the cytosol, glycerol-3-phosphate dehydrogenase [NAD(+)] catalyzes the interconversion of glycerone phosphate (from glycolysis) and glycerol 3-phosphate. After glycerol 3-phosphate enters the endoplasmic reticulum, glycerol-3-phosphate acyltransferase esterifies the acyl-group from acyl-CoA to the sn-1 position of glycerol-3-phosphate. Third, 1-acyl-sn-glycerol-3-phosphate acyltransferase 2 catalyzes the conversion of lysophosphatidic acid (LPA or 1-acyl-sn-glycerol 3-phosphate) into phosphatidic acid (PA or 1,2-diacyl-sn-glycerol 3-phosphate) by incorporating an acyl moiety at the 2nd position. Fourth, phosphatidate cytidylyltransferase catalyzes the conversion of a 1,2-diacyl-sn-glycerol 3-phosphate into a CDP-diacylglycerol. It requires a magnesium ion as a cofactor. Fifth, CDP-diacylglycerol--serine O-phosphatidyltransferase catalyzes the synthesis of phosphatidylserine from L-serine and a CDP-diacylglycerol. Last, phosphatidylserine decarboxylase catalyzes the formation of phosphatidylethanolamine from phosphatidylserine. It requires pyruvate as a cofactor.

Steps
1. Hydrogen Ion + L-Serine => Ethanolamine + Carbon dioxide; catalyst: serine decarboxylase (EMB1075); EC 4.1.1.-
2. Ethanolamine + Adenosine triphosphate => Adenosine diphosphate + Hydrogen Ion + O-Phosphoethanolamine; catalyst: choline/ethanolamine kinase (CK1); EC 2.7.1.82
3. Cytidine triphosphate + O-Phosphoethanolamine => CDP-Ethanolamine + Pyrophosphate; catalyst: ethanolamine-phosphate cytidylyltransferase (PECT1); EC 2.7.7.14
4. NADH + Dihydroxyacetone phosphate + Hydrogen Ion <=> NAD + Glycerol 3-phosphate; catalyst: glycerol-3-phosphate dehydrogenase [NAD(+)] (GPDHC1); EC 1.1.1.8
5. Transport: Glycerol 3-phosphate [Cytosol] => Glycerol 3-phosphate [Endoplasmic Reticulum]
6. Glycerol 3-phosphate + Erucoyl-CoA => Coenzyme A + LPA(22:1(13Z)/0:0); catalyst: glycerol-3-phosphate acyltransferase 1 (GPAT1)
7. LPA(22:1(13Z)/0:0) + Erucoyl-CoA => Coenzyme A + PA(22:1(13Z)/22:1(13Z)); catalyst: 1-acyl-sn-glycerol-3-phosphate acyltransferase 2 (LPAT2)
8. Cytidine triphosphate + PA(22:1(13Z)/22:1(13Z)) => CDP-DG(22:1(13Z)/22:1(13Z)) + Pyrophosphate; catalyst: phosphatidate cytidylyltransferase 1 (CDS1)
9. CDP-DG(22:1(13Z)/22:1(13Z)) + L-Serine => Cytidine monophosphate + PS(22:1(13Z)/22:1(13Z)); catalyst: CDP-diacylglycerol--serine O-phosphatidyltransferase (PSS1)
10. PS(22:1(13Z)/22:1(13Z)) => PE(22:1(13Z)/22:1(13Z)) + Carbon dioxide; catalyst: phosphatidylserine decarboxylase proenzyme 3 (PSD3)
11. Transport: PE(22:1(13Z)/22:1(13Z)) [Endoplasmic Reticulum] => PE(22:1(13Z)/22:1(13Z)) [Cytosol]
12. Water + PE(22:1(13Z)/22:1(13Z)) => Ethanolamine + PA(22:1(13Z)/22:1(13Z)); catalyst: phospholipase D alpha (PLDALPHA1)
13. Water + PE(22:1(13Z)/22:1(13Z)) => O-Phosphoethanolamine + DG(22:1(13Z)/22:1(13Z)/0:0); catalyst: non-specific phospholipase C4 (NPC4)
14. CDP-Ethanolamine + DG(22:1(13Z)/22:1(13Z)/0:0) => Cytidine monophosphate + PE(22:1(13Z)/22:1(13Z)); catalyst: choline/ethanolaminephosphotransferase 1 (AAPT1)

Linked pathways
Phosphatidylcholine Biosynthesis via O-Phosphoethanolamine; Glycolysis via Dihydroxyacetone phosphate

Proteins
choline/ethanolamine kinase (CK1, Q9M9H6); serine decarboxylase (EMB1075, Q9MA74); phospholipase D alpha (PLDALPHA1, Q38882); phosphatidylserine decarboxylase proenzyme 3 (PSD3, A4GNA8); non-specific phospholipase C4 (NPC4, Q9SRQ7); choline/ethanolaminephosphotransferase 1 (AAPT1, O82567); ethanolamine-phosphate cytidylyltransferase (PECT1, Q9ZVI9); CDP-diacylglycerol--serine O-phosphatidyltransferase (PSS1, F4HXY7); 1-acyl-sn-glycerol-3-phosphate acyltransferase 2 (LPAT2, Q8LG50); phosphatidate cytidylyltransferase 1 (CDS1, O04928); glycerol-3-phosphate dehydrogenase [NAD(+)] (GPDHC1, O22216); glycerol-3-phosphate acyltransferase 1 (GPAT1, Q9SHJ5)

Metabolites
Adenosine diphosphate; Adenosine triphosphate; CDP-DG(22:1(13Z)/22:1(13Z)); CDP-Ethanolamine; Carbon dioxide; Coenzyme A; Cytidine monophosphate; Cytidine triphosphate; DG(22:1(13Z)/22:1(13Z)/0:0); Dihydroxyacetone phosphate; Erucoyl-CoA; Ethanolamine; Glycerol 3-phosphate; Hydrogen Ion; L-Serine; LPA(22:1(13Z)/0:0); NAD; NADH; O-Phosphoethanolamine; PA(22:1(13Z)/22:1(13Z)); PE(22:1(13Z)/22:1(13Z)); PS(22:1(13Z)/22:1(13Z)); Pyrophosphate; Water

References
PMID 21554450, PMID 15772283, PMID 22791820, PMID 23995083, PMID 15147879, PMID 11130712, PMID 27862469, PMID 14593172